Organism: Mus musculus
Category: Metabolite Pathway / Metabolic

Summary
A triglyceride (TG, triacylglycerol, TAG, or triacylglyceride) is an ester derived from glycerol and three fatty acids. Triglycerides are the main constituents of body fat in humans and other animals, as well as vegetable fat. They are also present in the blood to enable the bidirectional transference of adipose fat and blood glucose from the liver, and are a major component of human skin oils (Wikipedia). De novo biosynthesis of triglycerides is also known as the phosphatidic acid pathway, and it is mainly associated with the liver and adipose tissue. All membrane-localized enzymes are coloured dark green in the image. First, dihydroxyacetone phosphate (or glycerone phosphate) from glycolysis is used by the cytosolic enzyme glycerol-3-phosphate dehydrogenase [NAD(+)] to synthesize sn-glycerol 3-phosphate. Second, the mitochondrial outer membrane enzyme glycerol-3-phosphate acyltransferase esterifies an acyl-group to the sn-1 position of sn-glycerol 3-phosphate to form 1-acyl-sn-glycerol 3-phosphate (lysophosphatidic acid or LPA). The next three steps are localized to the endoplasmic reticulum membrane. The enzyme 1-acyl-sn-glycerol-3-phosphate acyltransferase converts LPA into phosphatidic acid (1,2-diacyl-sn-glycerol 3-phosphate) by esterifying an acyl-group to the sn-2 position of the glycerol backbone. Next, magnesium-dependent phosphatidate phosphatase catalyzes the conversion of phosphatidic acid into diacylglycerol. Last, the enzyme diacylglycerol O-acyltransferase synthesizes triacylglycerol from diacylglycerol and a fatty acyl-CoA.

Reactions
1. NADH + Dihydroxyacetone phosphate + Hydrogen Ion => NAD + Glycerol 3-phosphate; catalysed by Glycerol-3-phosphate dehydrogenase [NAD(+)], cytoplasmic (Gpd1)
2. Dihomo-gamma-Linolenoyl-CoA + Glycerol 3-phosphate => Coenzyme A + LPA(20:3(8Z,11Z,14Z)/0:0); catalysed by Glycerol-3-phosphate acyltransferase 1, mitochondrial (Gpam)
3. Transport: LPA(20:3(8Z,11Z,14Z)/0:0) [Mitochondrial Outer Membrane] => LPA(20:3(8Z,11Z,14Z)/0:0) [Endoplasmic Reticulum Membrane]
4. Docosahexaenoyl-CoA + LPA(20:3(8Z,11Z,14Z)/0:0) => Coenzyme A + PA(20:3(8Z,11Z,14Z)/22:6(4Z,7Z,10Z,13Z,16Z,19Z)); catalysed by 1-acyl-sn-glycerol-3-phosphate acyltransferase beta (Agpat2)
5. Water + PA(20:3(8Z,11Z,14Z)/22:6(4Z,7Z,10Z,13Z,16Z,19Z)) => DG(20:3(8Z,11Z,14Z)/22:6(4Z,7Z,10Z,13Z,16Z,19Z)/0:0) + Phosphate; catalysed by Phosphatidate phosphatase LPIN1 (Lpin1)
6. Tetracosanoyl-CoA + DG(20:3(8Z,11Z,14Z)/22:6(4Z,7Z,10Z,13Z,16Z,19Z)/0:0) => Coenzyme A + TG(20:3(8Z,11Z,14Z)/22:6(4Z,7Z,10Z,13Z,16Z,19Z)/24:0); catalysed by Diacylglycerol O-acyltransferase 1 (Dgat1)

Linked pathways
Glycolysis via Dihydroxyacetone phosphate

Proteins
Diacylglycerol O-acyltransferase 1 (Dgat1, Q9Z2A7); Glycerol-3-phosphate acyltransferase 1, mitochondrial (Gpam, Q61586); Phosphatidate phosphatase LPIN1 (Lpin1, Q91ZP3); 1-acyl-sn-glycerol-3-phosphate acyltransferase beta (Agpat2, Q8K3K7); Glycerol-3-phosphate dehydrogenase [NAD(+)], cytoplasmic (Gpd1, P13707)

Metabolites
Coenzyme A; DG(20:3(8Z,11Z,14Z)/22:6(4Z,7Z,10Z,13Z,16Z,19Z)/0:0); Dihomo-gamma-Linolenoyl-CoA; Dihydroxyacetone phosphate; Docosahexaenoyl-CoA; Glycerol 3-phosphate; Hydrogen Ion; LPA(20:3(8Z,11Z,14Z)/0:0); NAD; NADH; PA(20:3(8Z,11Z,14Z)/22:6(4Z,7Z,10Z,13Z,16Z,19Z)); Phosphate; TG(20:3(8Z,11Z,14Z)/22:6(4Z,7Z,10Z,13Z,16Z,19Z)/24:0); Tetracosanoyl-CoA; Water

References
PMID 8944226, PMID 3027100, PMID 3755721, PMID 3015943, PMID 11792863, PMID 11138012, PMID 16141072

Pathway: De Novo Triacylglycerol Biosynthesis TG(20:3(8Z,11Z,14Z)/22:6(4Z,7Z,10Z,13Z,16Z,19Z)/24:0) (SMP0068035, PW069045)